A KEGG organism pathway
Organism: Azospirillum baldaniorum Sp245 (Prokaryotes > Bacteria > Alphaproteobacteria > Azospirillum) (part 2 of 9)
The steps and any description are KEGG's general ones. This genome's genes are matched to them by orthology.

Reaction sequence 7
(6) New starting compound: Dimethylbenzimidazole <=> N1-(5-Phospho-alpha-D-ribosyl)-5,6-dimethylbenzimidazole. Nicotinate D-ribonucleotide + Dimethylbenzimidazole <=> Nicotinate + N1-(5-Phospho-alpha-D-ribosyl)-5,6-dimethylbenzimidazole + H+ (R04148, EC 2.4.2.21). Catalysed by nicotinate-nucleotide--dimethylbenzimidazole phosphoribosyltransferase: cobT (AZOBR_40175).
(7) N1-(5-Phospho-alpha-D-ribosyl)-5,6-dimethylbenzimidazole <=> alpha-Ribazole. N1-(5-Phospho-alpha-D-ribosyl)-5,6-dimethylbenzimidazole + H2O <=> alpha-Ribazole + Orthophosphate (R04594, EC 3.1.3.73). Catalysed by alpha-ribazole phosphatase: AZOBR_40173.
(8) Adenosine-GDP-cobinamide + alpha-Ribazole <=> Cobamide coenzyme. Cobamide coenzyme + GMP <=> Adenosine-GDP-cobinamide + alpha-Ribazole (R05223, EC 2.7.8.26). Catalysed by adenosylcobinamide-GDP ribazoletransferase: cobV (AZOBR_40174).

Reaction sequence 8
(1) Malonyl-[acyl-carrier protein] <=> Malonyl-[acp] methyl ester. S-Adenosyl-L-methionine + Malonyl-[acyl-carrier protein] <=> S-Adenosyl-L-homocysteine + Malonyl-[acp] methyl ester (R09543, EC 2.1.1.197). Catalysed by malonyl-CoA O-methyltransferase: bioCD (AZOBR_p440137).
(2) Malonyl-[acp] methyl ester <=> 3-Ketoglutaryl-[acp] methyl ester. Malonyl-[acp] methyl ester + Malonyl-[acyl-carrier protein] <=> 3-Ketoglutaryl-[acp] methyl ester + CO2 + Acyl-carrier protein (R10115, EC 2.3.1.179, 2.3.1.41). Catalysed by 3-oxoacyl-[acyl-carrier-protein] synthase I: AZOBR_50015; 3-oxoacyl-[acyl-carrier-protein] synthase II: fabF2, fabF1.
(3) 3-Ketoglutaryl-[acp] methyl ester <=> 3-Hydroxyglutaryl-[acp] methyl ester. 3-Ketoglutaryl-[acp] methyl ester + NADPH + H+ <=> 3-Hydroxyglutaryl-[acp] methyl ester + NADP+ (R10116, EC 1.1.1.100). Catalysed by 3-oxoacyl-[acyl-carrier protein] reductase: fabG2, fabG1, AZOBR_70201, AZOBR_p1110022, AZOBR_p1160043, AZOBR_p130154, AZOBR_p210111, fabG, AZOBR_p280096, AZOBR_p330030, putative short-chain dehydrogenase.
(4) 3-Hydroxyglutaryl-[acp] methyl ester <=> Enoylglutaryl-[acp] methyl ester. 3-Hydroxyglutaryl-[acp] methyl ester <=> Enoylglutaryl-[acp] methyl ester + H2O (R10117, EC 4.2.1.59). Catalysed by 3-hydroxyacyl-[acyl-carrier-protein] dehydratase: fabZ.
(5) Enoylglutaryl-[acp] methyl ester <=> Glutaryl-[acp] methyl ester. Enoylglutaryl-[acp] methyl ester + NADPH + H+ <=> Glutaryl-[acp] methyl ester + NADP+ (R10118, EC 1.3.1.10). Catalysed by enoyl-[acyl-carrier protein] reductase I: fabI1, fabI2.
(6) Glutaryl-[acp] methyl ester <=> 3-Ketopimeloyl-[acp] methyl ester. Glutaryl-[acp] methyl ester + Malonyl-[acyl-carrier protein] <=> 3-Ketopimeloyl-[acp] methyl ester + CO2 + Acyl-carrier protein (R10119, EC 2.3.1.179, 2.3.1.41). Catalysed by 3-oxoacyl-[acyl-carrier-protein] synthase I: AZOBR_50015; 3-oxoacyl-[acyl-carrier-protein] synthase II: fabF2, fabF1.
(7) 3-Ketopimeloyl-[acp] methyl ester <=> 3-Hydroxypimeloyl-[acp] methyl ester. 3-Ketopimeloyl-[acp] methyl ester + NADPH + H+ <=> 3-Hydroxypimeloyl-[acp] methyl ester + NADP+ (R10120, EC 1.1.1.100). Catalysed by 3-oxoacyl-[acyl-carrier protein] reductase: fabG2, fabG1, AZOBR_70201, AZOBR_p1110022, AZOBR_p1160043, AZOBR_p130154, AZOBR_p210111, fabG, AZOBR_p280096, AZOBR_p330030, putative short-chain dehydrogenase.
(8) 3-Hydroxypimeloyl-[acp] methyl ester <=> Enoylpimeloyl-[acp] methyl ester. 3-Hydroxypimeloyl-[acp] methyl ester <=> Enoylpimeloyl-[acp] methyl ester + H2O (R10121, EC 4.2.1.59). Catalysed by 3-hydroxyacyl-[acyl-carrier-protein] dehydratase: fabZ.
(9) Enoylpimeloyl-[acp] methyl ester <=> Pimeloyl-[acyl-carrier protein] methyl ester. Enoylpimeloyl-[acp] methyl ester + NADPH + H+ <=> Pimeloyl-[acyl-carrier protein] methyl ester + NADP+ (R10122, EC 1.3.1.10). Catalysed by enoyl-[acyl-carrier protein] reductase I: fabI1, fabI2.
(10) Pimeloyl-[acyl-carrier protein] methyl ester <=> Pimeloyl-[acyl-carrier protein]. Pimeloyl-[acyl-carrier protein] methyl ester + H2O <=> Pimeloyl-[acyl-carrier protein] + Methanol (R09725, EC 3.1.1.85). Catalysed by pimeloyl-[acyl-carrier protein] methyl ester esterase: AZOBR_p440135.

Reaction sequence 9
(1) Oxaloacetate <=> Phosphoenolpyruvate. GTP + Oxaloacetate <=> GDP + Phosphoenolpyruvate + CO2 (R00431, EC 4.1.1.32). Catalysed by phosphoenolpyruvate carboxykinase (GTP): pckG (AZOBR_p430062). Alternatively: ITP + Oxaloacetate <=> IDP + Phosphoenolpyruvate + CO2 (R00726, EC 4.1.1.32). Catalysed by phosphoenolpyruvate carboxykinase (GTP): pckG.
(2) Phosphoenolpyruvate <=> 2-Phospho-D-glycerate. Reaction R00658 (eno), as in step 9 of reaction sequence 5.
(3) 2-Phospho-D-glycerate <=> 3-Phospho-D-glycerate. Reaction R01518 (gpmA, gpmI, AZOBR_p430039), as in step 8 of reaction sequence 5.
(4) 3-Phospho-D-glycerate <=> 3-Phospho-D-glyceroyl phosphate. Reaction R01512 (pgk), as in step 7 of reaction sequence 5.
(5) 3-Phospho-D-glyceroyl phosphate <=> D-Glyceraldehyde 3-phosphate. Reaction R01061 (gapB), as in step 6 of reaction sequence 5.
(6) D-Glyceraldehyde 3-phosphate <=> Glycerone phosphate. Reaction R01015 (AZOBR_100314), as in step 5 of reaction sequence 5.
(7) Glycerone phosphate + D-Glyceraldehyde 3-phosphate <=> D-Fructose 1,6-bisphosphate. Reaction R01068 (fba, fbaB), as in step 4 of reaction sequence 5.
(8) D-Fructose 1,6-bisphosphate <=> D-Fructose 6-phosphate. D-Fructose 1,6-bisphosphate + H2O <=> D-Fructose 6-phosphate + Orthophosphate (R00762, EC 3.1.3.11). Catalysed by fructose-1,6-bisphosphatase II / sedoheptulose-1,7-bisphosphatase: glpX (AZOBR_100390).

Reaction sequence 10
(1) ADP <=> dADP. dADP + Thioredoxin disulfide + H2O <=> Thioredoxin + ADP (R02017, EC 1.17.4.1). Catalysed by ribonucleoside-diphosphate reductase alpha chain: nrdJ1 (AZOBR_70028), nrdJ2 (AZOBR_p1130039), nrdA (AZOBR_p270026); ribonucleoside-diphosphate reductase beta chain: nrdB (AZOBR_p270027).
(2) dADP <=> dATP. ATP + dADP <=> ADP + dATP (R01137, EC 2.7.4.6). Catalysed by nucleoside-diphosphate kinase: ndk (AZOBR_p130163).
(3) New starting compound: GDP <=> dGDP. dGDP + Thioredoxin disulfide + H2O <=> GDP + Thioredoxin (R02019, EC 1.17.4.1). Catalysed by ribonucleoside-diphosphate reductase alpha chain: nrdJ1, nrdJ2, nrdA; ribonucleoside-diphosphate reductase beta chain: nrdB.
(4) dGDP <=> dGTP. ATP + dGDP <=> ADP + dGTP (R01857, EC 2.7.4.6). Catalysed by nucleoside-diphosphate kinase: ndk.
(5) New starting compound: CDP <=> dCDP. dCDP + Thioredoxin disulfide + H2O <=> Thioredoxin + CDP (R02024, EC 1.17.4.1). Catalysed by ribonucleoside-diphosphate reductase alpha chain: nrdJ1, nrdJ2, nrdA; ribonucleoside-diphosphate reductase beta chain: nrdB.
(6) dCDP <=> dCTP. ATP + dCDP <=> ADP + dCTP (R02326, EC 2.7.4.6). Catalysed by nucleoside-diphosphate kinase: ndk.
(7) New starting compound: UDP <=> dUDP. dUDP + Thioredoxin disulfide + H2O <=> Thioredoxin + UDP (R02018, EC 1.17.4.1). Catalysed by ribonucleoside-diphosphate reductase alpha chain: nrdJ1, nrdJ2, nrdA; ribonucleoside-diphosphate reductase beta chain: nrdB.
(8) dUDP <=> dUTP. ATP + dUDP <=> ADP + dUTP (R02331, EC 2.7.4.6). Catalysed by nucleoside-diphosphate kinase: ndk.

Reaction sequence 11
(1) GTP <=> Formamidopyrimidine nucleoside triphosphate. GTP + H2O <=> Formamidopyrimidine nucleoside triphosphate (R00428, EC 3.5.4.16). Catalysed by GTP cyclohydrolase IA: folE (AZOBR_10090), AZOBR_10095.
(2) Formamidopyrimidine nucleoside triphosphate <=> 2,5-Diaminopyrimidine nucleoside triphosphate. Formamidopyrimidine nucleoside triphosphate + H2O <=> 2,5-Diaminopyrimidine nucleoside triphosphate + Formate (R05046, EC 3.5.4.16). Catalysed by GTP cyclohydrolase IA: folE, AZOBR_10095.
(3) 2,5-Diaminopyrimidine nucleoside triphosphate <=> 2,5-Diamino-6-(5'-triphosphoryl-3',4'-trihydroxy-2'-oxopentyl)-amino-4-oxopyrimidine (R05048, EC 3.5.4.16). Catalysed by GTP cyclohydrolase IA: folE, AZOBR_10095.
(4) 2,5-Diamino-6-(5'-triphosphoryl-3',4'-trihydroxy-2'-oxopentyl)-amino-4-oxopyrimidine <=> 7,8-Dihydroneopterin 3'-triphosphate. 7,8-Dihydroneopterin 3'-triphosphate + H2O <=> 2,5-Diamino-6-(5'-triphosphoryl-3',4'-trihydroxy-2'-oxopentyl)-amino-4-oxopyrimidine (R04639, EC 3.5.4.16). Catalysed by GTP cyclohydrolase IA: folE, AZOBR_10095.
(5) 7,8-Dihydroneopterin 3'-triphosphate <=> 6-Carboxy-5,6,7,8-tetrahydropterin. 7,8-Dihydroneopterin 3'-triphosphate + H2O <=> 6-Carboxy-5,6,7,8-tetrahydropterin + Acetaldehyde + Triphosphate (R09959, EC 4.1.2.50). Catalysed by 6-pyruvoyltetrahydropterin/6-carboxytetrahydropterin synthase: AZOBR_40337.
(6) 6-Carboxy-5,6,7,8-tetrahydropterin <=> 7-Carboxy-7-carbaguanine. 6-Carboxy-5,6,7,8-tetrahydropterin <=> 7-Carboxy-7-carbaguanine + Ammonia (R10002, EC 4.3.99.3). Catalysed by 7-carboxy-7-deazaguanine synthase: AZOBR_40336.
(7) 7-Carboxy-7-carbaguanine <=> 7-Cyano-7-carbaguanine. 2 ATP + Ammonia + 7-Carboxy-7-carbaguanine <=> 2 AMP + 2 Diphosphate + 7-Cyano-7-carbaguanine (R09978, EC 6.3.4.20). Catalysed by 7-cyano-7-deazaguanine synthase: queC (AZOBR_40335).
(8) 7-Cyano-7-carbaguanine <=> 7-Aminomethyl-7-carbaguanine. 7-Aminomethyl-7-carbaguanine + 2 NADP+ <=> 7-Cyano-7-carbaguanine + 2 NADPH + 2 H+ (R07605, EC 1.7.1.13). Catalysed by 7-cyano-7-deazaguanine reductase: AZOBR_p1130086.

Reaction sequence 12
(1) Oxaloacetate + Acetyl-CoA <=> Citrate. Citrate + CoA <=> Acetyl-CoA + H2O + Oxaloacetate (R00351, EC 2.3.3.1, 2.3.3.5). Catalysed by citrate synthase: AZOBR_100294, AZOBR_100295, gltA (AZOBR_p280099); 2-methylcitrate synthase: prpC (AZOBR_p270029).
(2) Citrate <=> Isocitrate. Citrate <=> cis-Aconitate + H2O (R01325, EC 4.2.1.3). Catalysed by aconitate hydratase: acnA (AZOBR_40067); aconitate hydratase 2 / 2-methylisocitrate dehydratase: acnB (AZOBR_p150017). Then: Isocitrate <=> cis-Aconitate + H2O (R01900, EC 4.2.1.3). Catalysed by aconitate hydratase: acnA; aconitate hydratase 2 / 2-methylisocitrate dehydratase: acnB. Alternatively: Citrate <=> Isocitrate (R01324, EC 4.2.1.3). Catalysed by aconitate hydratase: acnA; aconitate hydratase 2 / 2-methylisocitrate dehydratase: acnB.
(3) Isocitrate <=> 2-Oxoglutarate. Isocitrate + NADP+ <=> Oxalosuccinate + NADPH + H+ (R01899, EC 1.1.1.42). Catalysed by isocitrate dehydrogenase: AZOBR_150150, icd (AZOBR_150156). Then: Oxalosuccinate <=> 2-Oxoglutarate + CO2 (R00268, EC 1.1.1.42). Catalysed by isocitrate dehydrogenase: AZOBR_150150, icd. Alternatively: Isocitrate + NADP+ <=> 2-Oxoglutarate + CO2 + NADPH + H+ (R00267, EC 1.1.1.42). Catalysed by isocitrate dehydrogenase: AZOBR_150150, icd.

Reaction sequence 13
(1) D-Fructose 6-phosphate <=> D-Glucosamine 6-phosphate. L-Glutamine + D-Fructose 6-phosphate <=> L-Glutamate + D-Glucosamine 6-phosphate (R00768, EC 2.6.1.16). Catalysed by glutamine---fructose-6-phosphate transaminase (isomerizing): glmS (AZOBR_140158), AZOBR_p280005.
(2) D-Glucosamine 6-phosphate <=> alpha-D-Glucosamine 1-phosphate. alpha-D-Glucosamine 1-phosphate <=> D-Glucosamine 6-phosphate (R02060, EC 5.4.2.10). Catalysed by phosphoglucosamine mutase: glmM (AZOBR_100216).
(3) alpha-D-Glucosamine 1-phosphate <=> N-Acetyl-alpha-D-glucosamine 1-phosphate. Acetyl-CoA + alpha-D-Glucosamine 1-phosphate <=> CoA + N-Acetyl-alpha-D-glucosamine 1-phosphate (R05332, EC 2.3.1.157). Catalysed by bifunctional UDP-N-acetylglucosamine pyrophosphorylase / glucosamine-1-phosphate N-acetyltransferase: glmU (AZOBR_140159).
(4) N-Acetyl-alpha-D-glucosamine 1-phosphate <=> UDP-N-acetyl-alpha-D-glucosamine. UTP + N-Acetyl-alpha-D-glucosamine 1-phosphate <=> Diphosphate + UDP-N-acetyl-alpha-D-glucosamine (R00416, EC 2.7.7.23). Catalysed by bifunctional UDP-N-acetylglucosamine pyrophosphorylase / glucosamine-1-phosphate N-acetyltransferase: glmU.
(5) UDP-N-acetyl-alpha-D-glucosamine <=> UDP-N-acetyl-3-(1-carboxyvinyl)-D-glucosamine. Phosphoenolpyruvate + UDP-N-acetyl-alpha-D-glucosamine <=> UDP-N-acetyl-3-(1-carboxyvinyl)-D-glucosamine + Orthophosphate (R00660, EC 2.5.1.7). Catalysed by UDP-N-acetylglucosamine 1-carboxyvinyltransferase: murA (AZOBR_140031).
(6) UDP-N-acetyl-3-(1-carboxyvinyl)-D-glucosamine <=> UDP-N-acetylmuramate. UDP-N-acetylmuramate + NAD+ <=> UDP-N-acetyl-3-(1-carboxyvinyl)-D-glucosamine + NADH + H+ (R03191, EC 1.3.1.98). Catalysed by UDP-N-acetylmuramate dehydrogenase: murB (AZOBR_180104). Alternatively: UDP-N-acetylmuramate + NADP+ <=> UDP-N-acetyl-3-(1-carboxyvinyl)-D-glucosamine + NADPH + H+ (R03192, EC 1.3.1.98). Catalysed by UDP-N-acetylmuramate dehydrogenase: murB.

Reaction sequence 14
(1) Chorismate <=> Anthranilate. Chorismate + Ammonia <=> Anthranilate + Pyruvate + H2O (R00985, EC 4.1.3.27). Catalysed by anthranilate synthase component I: trpE (AZOBR_100311); anthranilate synthase component II: trpG (AZOBR_100305); anthranilate synthase: trpE(G) (AZOBR_100078). Alternatively: Chorismate + L-Glutamine <=> Anthranilate + Pyruvate + L-Glutamate (R00986, EC 4.1.3.27). Catalysed by anthranilate synthase component I: trpE; anthranilate synthase component II: trpG; anthranilate synthase: trpE(G).
(2) Anthranilate <=> N-(5-Phospho-D-ribosyl)anthranilate. N-(5-Phospho-D-ribosyl)anthranilate + Diphosphate <=> Anthranilate + 5-Phospho-alpha-D-ribose 1-diphosphate (R01073, EC 2.4.2.18). Catalysed by anthranilate phosphoribosyltransferase: trpD (AZOBR_100304).
(3) N-(5-Phospho-D-ribosyl)anthranilate <=> 1-(2-Carboxyphenylamino)-1-deoxy-D-ribulose 5-phosphate (R03509, EC 5.3.1.24). Catalysed by phosphoribosylanthranilate isomerase: trpF (AZOBR_40101).
(4) 1-(2-Carboxyphenylamino)-1-deoxy-D-ribulose 5-phosphate <=> Indoleglycerol phosphate. 1-(2-Carboxyphenylamino)-1-deoxy-D-ribulose 5-phosphate <=> Indoleglycerol phosphate + CO2 + H2O (R03508, EC 4.1.1.48). Catalysed by indole-3-glycerol phosphate synthase: trpC (AZOBR_100303).
(5) Indoleglycerol phosphate <=> L-Tryptophan. L-Serine + Indoleglycerol phosphate <=> L-Tryptophan + D-Glyceraldehyde 3-phosphate + H2O (R02722, EC 4.2.1.20). Catalysed by tryptophan synthase alpha chain: trpA (AZOBR_10104); tryptophan synthase beta chain: trpB (AZOBR_10105).

Reaction sequence 15
(1) L-Glutamate <=> N-Acetyl-L-glutamate. Acetyl-CoA + L-Glutamate <=> CoA + N-Acetyl-L-glutamate (R00259, EC 2.3.1.1). Catalysed by glutamate N-acetyltransferase / amino-acid N-acetyltransferase: argJ (AZOBR_40038).
(2) N-Acetyl-L-glutamate <=> N-Acetyl-L-glutamate 5-phosphate. ATP + N-Acetyl-L-glutamate <=> ADP + N-Acetyl-L-glutamate 5-phosphate (R02649, EC 2.7.2.8). Catalysed by acetylglutamate kinase: argB (AZOBR_40136).
(3) N-Acetyl-L-glutamate 5-phosphate <=> N-Acetyl-L-glutamate 5-semialdehyde. N-Acetyl-L-glutamate 5-semialdehyde + Orthophosphate + NADP+ <=> N-Acetyl-L-glutamate 5-phosphate + NADPH + H+ (R03443, EC 1.2.1.38). Catalysed by N-acetyl-gamma-glutamyl-phosphate reductase: argC (AZOBR_100380).
(4) N-Acetyl-L-glutamate 5-semialdehyde <=> N-Acetylornithine. N-Acetylornithine + 2-Oxoglutarate <=> N-Acetyl-L-glutamate 5-semialdehyde + L-Glutamate (R02283, EC 2.6.1.11). Catalysed by acetylornithine/N-succinyldiaminopimelate aminotransferase: argD.
(5) N-Acetylornithine <=> L-Ornithine. N-Acetylornithine + H2O <=> Acetate + L-Ornithine (R00669, EC 3.5.1.16). Catalysed by acetylornithine deacetylase: AZOBR_p210181, AZOBR_p430040, argE (AZOBR_p440118). Alternatively: N-Acetylornithine + L-Glutamate <=> L-Ornithine + N-Acetyl-L-glutamate (R02282, EC 2.3.1.35). Catalysed by glutamate N-acetyltransferase / amino-acid N-acetyltransferase: argJ.

Reaction sequence 16
(1) Acetyl-CoA + Oxaloacetate <=> Citrate. Reaction R00351 (AZOBR_100294, AZOBR_100295, gltA, prpC), as in step 1 of reaction sequence 12.
(2) Citrate <=> cis-Aconitate. Reaction R01325 (acnA, acnB), as in step 2 of reaction sequence 12.
(3) cis-Aconitate <=> Isocitrate. Reaction R01900 (acnA, acnB), as in step 2 of reaction sequence 12.
(4) Isocitrate <=> Glyoxylate. Isocitrate <=> Succinate + Glyoxylate (R00479, EC 4.1.3.1). Catalysed by isocitrate/methylisocitrate lyase: aceA (AZOBR_10531).
(5) Acetyl-CoA + Glyoxylate <=> (S)-Malate. (S)-Malate + CoA <=> Acetyl-CoA + H2O + Glyoxylate (R00472, EC 2.3.3.9). Catalysed by malate synthase: mls (AZOBR_40127), AZOBR_70096.
(6) (S)-Malate <=> Oxaloacetate. (S)-Malate + NAD+ <=> Oxaloacetate + NADH + H+ (R00342, EC 1.1.1.37). Catalysed by malate dehydrogenase: mdh (AZOBR_200162).

Reaction sequence 17
(1) L-Aspartate <=> 4-Phospho-L-aspartate. Reaction R00480 (lysC), as in step 1 of reaction sequence 6.
(2) 4-Phospho-L-aspartate <=> L-Aspartate 4-semialdehyde. Reaction R02291 (asd), as in step 2 of reaction sequence 6.
(3) L-Aspartate 4-semialdehyde <=> L-Homoserine. L-Homoserine + NAD+ <=> L-Aspartate 4-semialdehyde + NADH + H+ (R01773, EC 1.1.1.3). Catalysed by homoserine dehydrogenase: hom (AZOBR_100389). Alternatively: L-Homoserine + NADP+ <=> L-Aspartate 4-semialdehyde + NADPH + H+ (R01775, EC 1.1.1.3). Catalysed by homoserine dehydrogenase: hom.
(4) L-Homoserine <=> O-Phospho-L-homoserine. ATP + L-Homoserine <=> ADP + O-Phospho-L-homoserine (R01771, EC 2.7.1.39). Catalysed by homoserine kinase type II: thrB (AZOBR_150039).
(5) O-Phospho-L-homoserine <=> L-Threonine. O-Phospho-L-homoserine + H2O <=> L-Threonine + Orthophosphate (R01466, EC 4.2.3.1). Catalysed by threonine synthase: thrC (AZOBR_150048), AZOBR_p130100.

Reaction sequence 18
(1) Nitrate <=> Nitrite. Nitrite + Acceptor + H2O <=> Nitrate + Reduced acceptor (R00798, EC 1.7.99.-). Catalysed by assimilatory nitrate reductase catalytic subunit: AZOBR_p1100077; nitrate reductase (cytochrome): napA (AZOBR_p220007), napA (AZOBR_p470069); nitrate reductase (cytochrome), electron transfer subunit: napB (AZOBR_p220008), napB (AZOBR_p470068).
Alternative to step 1: Nitrate <=> Nitrite. 2 Ferrocytochrome + Nitrate <=> 2 Ferricytochrome + Nitrite + H2O (R03071, EC 1.9.6.1). Catalysed by nitrate reductase (cytochrome): napA.
(2) Nitrite <=> Nitric oxide. Nitric oxide + H2O + Ferricytochrome c <=> Nitrite + Ferrocytochrome c + H+ (R00783, EC 1.7.2.1). Catalysed by nitrite reductase (NO-forming): aniA (AZOBR_p310167). Alternatively: Nitric oxide + H2O + Oxidized azurin <=> Nitrite + Reduced azurin + H+ (R00785, EC 1.7.2.1). Catalysed by nitrite reductase (NO-forming): aniA.
(3) Nitric oxide <=> Nitrous oxide. 2 Nitric oxide + 2 Ferrocytochrome c + 2 H+ <=> Nitrous oxide + 2 Ferricytochrome c + H2O (R00294, EC 1.7.2.5). Catalysed by nitric oxide reductase subunit C: norC (AZOBR_p350038); nitric oxide reductase subunit B: norB (AZOBR_p350037).
(4) Nitrous oxide <=> Nitrogen. Nitrogen + 2 Ferricytochrome c + H2O <=> Nitrous oxide + 2 Ferrocytochrome c + 2 H+ (R02804, EC 1.7.2.4). Catalysed by nitrous-oxide reductase: nosZ (AZOBR_p340004).

Reaction sequence 19
(1) UDP <=> dUDP. Reaction R02018 (nrdJ1, nrdJ2, nrdA, nrdB), as in step 7 of reaction sequence 10.
(2) dUDP <=> dUTP. Reaction R02331 (ndk), as in step 8 of reaction sequence 10.
(3) dUTP <=> dUMP. dUTP + H2O <=> dUMP + Diphosphate (R02100, EC 3.6.1.23). Catalysed by dUTP diphosphatase: dut (AZOBR_10234).
(4) dUMP <=> dTMP. 5,10-Methylenetetrahydrofolate + dUMP + NADPH + H+ <=> Tetrahydrofolate + dTMP + NADP+ (R06613, EC 2.1.1.148). Catalysed by thymidylate synthase (FAD): thyX (AZOBR_100091).
(5) dTMP <=> dTDP. ATP + dTMP <=> ADP + dTDP (R02094, EC 2.7.4.9). Catalysed by dTMP kinase: tmk (AZOBR_130003).
(6) dTDP <=> dTTP. ATP + dTDP <=> ADP + dTTP (R02093, EC 2.7.4.6). Catalysed by nucleoside-diphosphate kinase: ndk.

Reaction sequence 20 (genes listed for only part of it)
(1) AMP <=> IMP. Reaction R00181. No gene is listed for this step.
(2) IMP <=> Inosine. IMP + H2O <=> Inosine + Orthophosphate (R01126, EC 3.1.3.5). Catalysed by 5'-nucleotidase: AZOBR_p140049; 5'/3'-nucleotidase: surE (AZOBR_p120103); 5'-nucleotidase / UDP-sugar diphosphatase: AZOBR_p1110100.
(3) From the substrate of step 1: AMP <=> Adenosine. AMP + H2O <=> Adenosine + Orthophosphate (R00183, EC 3.1.3.5). Catalysed by 5'-nucleotidase: AZOBR_p140049; 5'/3'-nucleotidase: surE; 5'-nucleotidase / UDP-sugar diphosphatase: AZOBR_p1110100.
(4) Adenosine <=> Inosine. Adenosine + H2O <=> Inosine + Ammonia (R01560, EC 3.5.4.4). Catalysed by purine-nucleoside/S-methyl-5'-thioadenosine phosphorylase / adenosine deaminase: conserved protein of unknown function (AZOBR_p440149).
(5) Inosine <=> Hypoxanthine. Inosine + Orthophosphate <=> Hypoxanthine + alpha-D-Ribose 1-phosphate (R01863, EC 2.4.2.1). Catalysed by purine-nucleoside phosphorylase: xapA (AZOBR_100129); purine-nucleoside/S-methyl-5'-thioadenosine phosphorylase / adenosine deaminase: conserved protein of unknown function.
(6) Hypoxanthine <=> Xanthine. Hypoxanthine + NAD+ + H2O <=> Xanthine + NADH + H+ (R01768, EC 1.17.1.4). Catalysed by xanthine dehydrogenase YagR molybdenum-binding subunit: AZOBR_p150088, AZOBR_p310327; xanthine dehydrogenase YagS FAD-binding subunit: AZOBR_p1130173, AZOBR_p150089, AZOBR_p310328; xanthine dehydrogenase small subunit: AZOBR_110028; xanthine dehydrogenase large subunit: AZOBR_110029; xanthine dehydrogenase YagT iron-sulfur-binding subunit: AZOBR_p1130174, AZOBR_p150090, yagT (AZOBR_p310329).
(7) Xanthine <=> Urate. Xanthine + NAD+ + H2O <=> Urate + NADH + H+ (R02103, EC 1.17.1.4). Catalysed by xanthine dehydrogenase YagR molybdenum-binding subunit: AZOBR_p150088, AZOBR_p310327; xanthine dehydrogenase YagS FAD-binding subunit: AZOBR_p1130173, AZOBR_p150089, AZOBR_p310328; xanthine dehydrogenase small subunit: AZOBR_110028; xanthine dehydrogenase large subunit: AZOBR_110029; xanthine dehydrogenase YagT iron-sulfur-binding subunit: AZOBR_p1130174, AZOBR_p150090, yagT.

Reaction sequence 21
(1) IMP <=> Xanthosine 5'-phosphate. IMP + NAD+ + H2O <=> Xanthosine 5'-phosphate + NADH + H+ (R01130, EC 1.1.1.205). Catalysed by IMP dehydrogenase: guaB (AZOBR_p130122).
(2) Xanthosine 5'-phosphate <=> GMP. ATP + Xanthosine 5'-phosphate + Ammonia <=> AMP + Diphosphate + GMP (R01230, EC 6.3.5.2). Catalysed by GMP synthase (glutamine-hydrolysing): AZOBR_120012, AZOBR_p1130036, guaA (AZOBR_p130108). Alternatively: ATP + Xanthosine 5'-phosphate + L-Glutamine + H2O <=> AMP + Diphosphate + GMP + L-Glutamate (R01231, EC 6.3.5.2). Catalysed by GMP synthase (glutamine-hydrolysing): AZOBR_120012, AZOBR_p1130036, guaA.
(3) GMP <=> GDP. ATP + GMP <=> ADP + GDP (R00332, EC 2.7.4.8). Catalysed by guanylate kinase: gmk (AZOBR_p130170).
(4) GDP <=> GTP. ATP + GDP <=> ADP + GTP (R00330, EC 2.7.4.6). Catalysed by nucleoside-diphosphate kinase: ndk.

Reaction sequence 22
(1) UMP <=> UDP. ATP + UMP <=> ADP + UDP (R00158, EC 2.7.4.22). Catalysed by uridylate kinase: pyrH (AZOBR_100277).
(2) UDP <=> UTP. ATP + UDP <=> ADP + UTP (R00156, EC 2.7.4.6). Catalysed by nucleoside-diphosphate kinase: ndk.
(3) UTP <=> CTP. ATP + UTP + Ammonia <=> ADP + Orthophosphate + CTP (R00571, EC 6.3.4.2). Catalysed by CTP synthase: pyrG (AZOBR_100316). Alternatively: ATP + UTP + L-Glutamine + H2O <=> ADP + Orthophosphate + CTP + L-Glutamate (R00573, EC 6.3.4.2). Catalysed by CTP synthase: pyrG.
(4) CTP <=> CDP. ATP + CDP <=> ADP + CTP (R00570, EC 2.7.4.6). Catalysed by nucleoside-diphosphate kinase: ndk.

Reaction sequence 23
(1) D-Glucuronate <=> D-Fructuronate (R01482, EC 5.3.1.12). Catalysed by glucuronate isomerase: uxaC (AZOBR_p460005).
(2) D-Fructuronate <=> D-Mannonate. D-Mannonate + NAD+ <=> D-Fructuronate + NADH + H+ (R02454, EC 1.1.1.57). Catalysed by fructuronate reductase: uxuB (AZOBR_p450005).
(3) D-Mannonate <=> 2-Dehydro-3-deoxy-D-gluconate. D-Mannonate <=> 2-Dehydro-3-deoxy-D-gluconate + H2O (R05606, EC 4.2.1.8). Catalysed by mannonate dehydratase: uxuA (AZOBR_p450004).
(4) 2-Dehydro-3-deoxy-D-gluconate <=> 2-Dehydro-3-deoxy-6-phospho-D-gluconate. ATP + 2-Dehydro-3-deoxy-D-gluconate <=> ADP + 2-Dehydro-3-deoxy-6-phospho-D-gluconate (R01541, EC 2.7.1.45). Catalysed by 2-dehydro-3-deoxygluconokinase: kdgK (AZOBR_p410051).
(5) 2-Dehydro-3-deoxy-6-phospho-D-gluconate <=> Pyruvate + D-Glyceraldehyde 3-phosphate. 2-Dehydro-3-deoxy-6-phospho-D-gluconate <=> D-Glyceraldehyde 3-phosphate + Pyruvate (R05605, EC 4.1.2.14). Catalysed by 2-dehydro-3-deoxyphosphogluconate aldolase / (4S)-4-hydroxy-2-oxoglutarate aldolase: eda (AZOBR_p410049).

Reaction sequence 24
(1) Sedoheptulose 7-phosphate <=> D-glycero-beta-D-manno-Heptose 7-phosphate (R05645, EC 5.3.1.28). Catalysed by D-sedoheptulose 7-phosphate isomerase: gmhA (AZOBR_p60112).
(2) D-glycero-beta-D-manno-Heptose 7-phosphate <=> D-glycero-beta-D-manno-Heptose 1,7-bisphosphate. ATP + D-glycero-beta-D-manno-Heptose 7-phosphate <=> ADP + D-glycero-beta-D-manno-Heptose 1,7-bisphosphate (R05646, EC 2.7.1.167). Catalysed by D-beta-D-heptose 7-phosphate kinase / D-beta-D-heptose 1-phosphate adenosyltransferase: rfaE (AZOBR_40288), rfaE (AZOBR_p60111).
(3) D-glycero-beta-D-manno-Heptose 1,7-bisphosphate <=> D-glycero-beta-D-manno-Heptose 1-phosphate. D-glycero-beta-D-manno-Heptose 1,7-bisphosphate + H2O <=> D-glycero-beta-D-manno-Heptose 1-phosphate + Orthophosphate (R05647, EC 3.1.3.82). Catalysed by D-glycero-D-manno-heptose 1,7-bisphosphate phosphatase: gmhB (AZOBR_p60076).
(4) D-glycero-beta-D-manno-Heptose 1-phosphate <=> ADP-D-glycero-beta-D-manno-heptose. ATP + D-glycero-beta-D-manno-Heptose 1-phosphate <=> Diphosphate + ADP-D-glycero-beta-D-manno-heptose (R05644, EC 2.7.7.70). Catalysed by D-beta-D-heptose 7-phosphate kinase / D-beta-D-heptose 1-phosphate adenosyltransferase: rfaE.
(5) ADP-D-glycero-beta-D-manno-heptose <=> ADP-L-glycero-beta-D-manno-heptose (R05176, EC 5.1.3.20). Catalysed by ADP-L-glycero-D-manno-heptose 6-epimerase: rFAD (AZOBR_p440146), rFAD (AZOBR_p60110).

Reaction sequence 25
(1) L-Histidine <=> Urocanate. L-Histidine <=> Urocanate + Ammonia (R01168, EC 4.3.1.3). Catalysed by histidine ammonia-lyase: hutH (AZOBR_100334).
(2) Urocanate <=> 4-Imidazolone-5-propanoate. 4-Imidazolone-5-propanoate <=> Urocanate + H2O (R02914, EC 4.2.1.49). Catalysed by urocanate hydratase: hutU (AZOBR_p1170018).
(3) 4-Imidazolone-5-propanoate <=> N-Formimino-L-glutamate. 4-Imidazolone-5-propanoate + H2O <=> N-Formimino-L-glutamate (R02288, EC 3.5.2.7). Catalysed by imidazolonepropionase: hutI (AZOBR_p1170014).
(4) N-Formimino-L-glutamate <=> N-Formyl-L-glutamate. N-Formimino-L-glutamate + H2O <=> N-Formyl-L-glutamate + Ammonia (R02286, EC 3.5.3.13). Catalysed by formimidoylglutamate deiminase: AZOBR_p220091.
(5) N-Formyl-L-glutamate <=> L-Glutamate. N-Formyl-L-glutamate + H2O <=> Formate + L-Glutamate (R00525, EC 3.5.1.68). Catalysed by N-formylglutamate deformylase: AZOBR_110044, hutG (AZOBR_p220092).

Reaction sequence 26
(1) L-Valine <=> 3-Methyl-2-oxobutanoic acid. Reaction R01214 (AZOBR_200131, ilvE, pabC), as in step 5 of reaction sequence 4.
(2) 3-Methyl-2-oxobutanoic acid <=> 2-Dehydropantoate. 5,10-Methylenetetrahydrofolate + 3-Methyl-2-oxobutanoic acid + H2O <=> Tetrahydrofolate + 2-Dehydropantoate (R01226, EC 2.1.2.11). Catalysed by 3-methyl-2-oxobutanoate hydroxymethyltransferase: panB (AZOBR_100084).
(3) 2-Dehydropantoate <=> (R)-Pantoate. (R)-Pantoate + NADP+ <=> 2-Dehydropantoate + NADPH + H+ (R02472, EC 1.1.1.169). Catalysed by 2-dehydropantoate 2-reductase: panE (AZOBR_100406), AZOBR_180262, apbA (AZOBR_p210186), AZOBR_p270265.
(4) New starting compound: L-Aspartate <=> beta-Alanine. L-Aspartate <=> beta-Alanine + CO2 (R00489, EC 4.1.1.11). Catalysed by aspartate 1-decarboxylase: panD (AZOBR_p1100029).
(5) (R)-Pantoate + beta-Alanine <=> Pantothenate. ATP + (R)-Pantoate + beta-Alanine <=> AMP + Diphosphate + Pantothenate (R02473, EC 6.3.2.1). Catalysed by pantoate--beta-alanine ligase: panC (AZOBR_140166).

Reaction sequence 27
(1) D-Fructose 6-phosphate + D-Glyceraldehyde 3-phosphate <=> D-Erythrose 4-phosphate + D-Xylulose 5-phosphate (R01067, EC 2.2.1.1). Catalysed by transketolase: cbbT (AZOBR_140002), AZOBR_p310084, AZOBR_p310085.
(2) D-Erythrose 4-phosphate + D-Fructose 6-phosphate <=> Sedoheptulose 7-phosphate + D-Glyceraldehyde 3-phosphate. Sedoheptulose 7-phosphate + D-Glyceraldehyde 3-phosphate <=> D-Erythrose 4-phosphate + D-Fructose 6-phosphate (R08575, EC 2.2.1.2). Catalysed by transaldolase: tal (AZOBR_40299).
(3) Sedoheptulose 7-phosphate + D-Glyceraldehyde 3-phosphate <=> D-Ribose 5-phosphate + D-Xylulose 5-phosphate (R01641, EC 2.2.1.1). Catalysed by transketolase: cbbT, AZOBR_p310084, AZOBR_p310085.
(4) D-Xylulose 5-phosphate <=> D-Ribulose 5-phosphate. D-Ribulose 5-phosphate <=> D-Xylulose 5-phosphate (R01529, EC 5.1.3.1). Catalysed by ribulose-phosphate 3-epimerase: cbbE (AZOBR_100154).
(5) D-Ribulose 5-phosphate <=> D-Ribose 5-phosphate. D-Ribose 5-phosphate <=> D-Ribulose 5-phosphate (R01056, EC 5.3.1.6). Catalysed by ribose 5-phosphate isomerase B: rpiB (AZOBR_140238).

Reaction sequence 28
(1) Pantothenate <=> D-4'-Phosphopantothenate. ATP + Pantothenate <=> ADP + D-4'-Phosphopantothenate (R03018, EC 2.7.1.33). Catalysed by type III pantothenate kinase: AZOBR_100258.
(2) D-4'-Phosphopantothenate <=> (R)-4'-Phosphopantothenoyl-L-cysteine. CTP + D-4'-Phosphopantothenate + L-Cysteine <=> CMP + Diphosphate + (R)-4'-Phosphopantothenoyl-L-cysteine (R04231, EC 6.3.2.5). Catalysed by phosphopantothenoylcysteine decarboxylase / phosphopantothenate---cysteine ligase: coaBC (AZOBR_10233).
(3) (R)-4'-Phosphopantothenoyl-L-cysteine <=> Pantetheine 4'-phosphate. (R)-4'-Phosphopantothenoyl-L-cysteine <=> Pantetheine 4'-phosphate + CO2 (R03269, EC 4.1.1.36). Catalysed by phosphopantothenoylcysteine decarboxylase / phosphopantothenate---cysteine ligase: coaBC.
(4) Pantetheine 4'-phosphate <=> Dephospho-CoA. ATP + Pantetheine 4'-phosphate <=> Diphosphate + Dephospho-CoA (R03035, EC 2.7.7.3). Catalysed by pantetheine-phosphate adenylyltransferase: coaD (AZOBR_p120068).
(5) Dephospho-CoA <=> CoA. ATP + Dephospho-CoA <=> ADP + CoA (R00130, EC 2.7.1.24). Catalysed by dephospho-CoA kinase: coaE (AZOBR_10393).

Reaction sequence 29
(1) Pimeloyl-[acyl-carrier protein] <=> 8-Amino-7-oxononanoate. Pimeloyl-[acyl-carrier protein] + L-Alanine <=> 8-Amino-7-oxononanoate + Acyl-carrier protein + CO2 (R10124, EC 2.3.1.47). Catalysed by 8-amino-7-oxononanoate synthase: AZOBR_p440134.
(2) New starting compound: Pimeloyl-CoA <=> 8-Amino-7-oxononanoate. Pimeloyl-CoA + L-Alanine <=> 8-Amino-7-oxononanoate + CoA + CO2 (R03210, EC 2.3.1.47). Catalysed by 8-amino-7-oxononanoate synthase: AZOBR_p440134.
(3) 8-Amino-7-oxononanoate <=> 7,8-Diaminononanoate. S-Adenosyl-L-methionine + 8-Amino-7-oxononanoate <=> S-Adenosyl-4-methylthio-2-oxobutanoate + 7,8-Diaminononanoate (R03231, EC 2.6.1.62). Catalysed by adenosylmethionine---8-amino-7-oxononanoate aminotransferase: bioA (AZOBR_p440138).
(4) 7,8-Diaminononanoate <=> Dethiobiotin. ATP + 7,8-Diaminononanoate + CO2 <=> ADP + Orthophosphate + Dethiobiotin (R03182, EC 6.3.3.3). Catalysed by dethiobiotin synthetase: bioCD.
(5) Dethiobiotin <=> Biotin. Dethiobiotin + Sulfur donor + 2 S-Adenosyl-L-methionine + 2 e- + 2 H+ <=> Biotin + 2 L-Methionine + 2 5'-Deoxyadenosine (R01078, EC 2.8.1.6). Catalysed by biotin synthase: bioB (AZOBR_p440139).

Name of this pathway: Metabolic pathways - Azospirillum baldaniorum Sp245
KEGG pathway abs01100
